One subsystem of Path2Models BMID000000142016, a genome-scale metabolic model of Sulfolobus islandicus (strain Y.N.15.51 / Yellowstone #2): 14 reactions and 16 genes.
The model assigns no subsystems; reactions are grouped by the KEGG pathway of their KEGG reaction, so a group may be only a fragment of its pathway. Arrows are two-way because the pipeline did not curate directions.

1. CTP:riboflavin 5'-phosphotransferase, EC 2.7.1.161
   H(+) + CDP + flavin mononucleotide <-> riboflavin + CTP(3-)  (intracellular)
   Genes: YN1551_RS07775 or MetaCyc_GHVO_1652_MONOMER

2. 6,7-Dimethyl-8-(1-D-ribityl)lumazine:6,7-dimethyl-8-(1-D-ribityl)lumazine 2,3-butanediyltransferase, EC 2.5.1.9
   H(+) + riboflavin + 5-amino-6-(D-ribitylamino)uracil <-> H(+) + 2 6,7-dimethyl-8-(1-D-ribityl)lumazine  (intracellular)
   Genes: ribC or MetaCyc_GHVO_1149_MONOMER

3. 5-amino-6-(D-ribitylamino)uracil butanedionetransferase, EC 2.5.1.78, 2.5.1.9
   H(+) + 6,7-dimethyl-8-(1-D-ribityl)lumazine + 2 H2O + phosphate <-> H(+) + 1-deoxy-L-glycero-tetrulose 4-phosphate + 5-amino-6-(D-ribitylamino)uracil  (intracellular)
   Genes: ribH or MetaCyc_GHVO_1148_MONOMER

4. R07280, EC 3.1.3.-
   5-amino-6-(D-ribitylamino)uracil + phosphate <-> 5-amino-6-(5-phospho-D-ribitylamino)uracil + H2O  (intracellular)

5. 5-amino-6-(5-phosphoribitylamino)uracil:NADP+ 1'-oxidoreductase, EC 1.1.1.193
   H(+) + 5-amino-6-(5-phospho-D-ribosylamino)uracil + NADPH <-> 5-amino-6-(5-phospho-D-ribitylamino)uracil + NADP(+)  (intracellular)
   Genes: MetaCyc_GHVO_2713_MONOMER

6. 2,5-diamino-6-(5-phospho-D-ribitylamino)pyrimidin-4(3H)-one:NADP+ 1'-oxidoreductase, EC 1.1.1.302
   H(+) + NADPH + 2,5-diamino-4-hydroxy-6-(5-phosphonatoribosylamino)pyrimidine(3-) <-> 2,5-diamino-6-(1-D-ribitylamino)pyrimidin-4(3H)-one 5'-phosphate + NADP(+)  (intracellular)
   Genes: YN1551_RS12565

7. 2,5-diamino-6-(5-phospho-D-ribitylamino)pyrimidin-4(3H)-one:NAD+ 1'-oxidoreductase, EC 1.1.1.302
   H(+) + NADH(2-) + 2,5-diamino-4-hydroxy-6-(5-phosphonatoribosylamino)pyrimidine(3-) <-> 2,5-diamino-6-(1-D-ribitylamino)pyrimidin-4(3H)-one 5'-phosphate + NAD(+)  (intracellular)
   Genes: YN1551_RS12565

8. FMNH2:NAD+ oxidoreductase, EC 1.5.1.-, 1.5.1.29, 1.5.1.39, 1.5.1.41, 1.5.1.42
   2 H(+) + NADH(2-) + flavin mononucleotide <-> FMNH2 + NAD(+)  (intracellular)
   Genes: MetaCyc_GHVO_1972_MONOMER

9. R09083, EC 1.14.99.40
   5,6-dimethylbenzimidazole + H2O + D-erythrose 4-phosphate(2-) <-> FMNH2 + dioxygen  (intracellular)
   Genes: bluB

10. D-ribulose 5-phosphate formate-lyase (L-3,4-dihydroxybutan-2-one 4-phosphate-forming), EC 4.1.99.12
   H(+) + 1-deoxy-L-glycero-tetrulose 4-phosphate + formate <-> D-ribulose 5-phosphate(2-)  (intracellular)
   Genes: YN1551_RS05410 or MetaCyc_GHVO_1150_MONOMER

11. ATP:riboflavin 5'-phosphotransferase, EC 2.7.1.26
   H(+) + flavin mononucleotide + ADP <-> riboflavin + ATP  (intracellular)
   Genes: YN1551_RS07775

12. GTP 8,9-hydrolase (phosphate-forming), EC 3.5.4.29
   3 H2O + GTP <-> 2 H(+) + 2-amino-5-formylamino-6-(1-D-ribosylamino)pyrimidin-4(3H)-one 5'-phosphate + 2 phosphate  (intracellular)
   Genes: YN1551_RS05395 or MetaCyc_GHVO_1147_MONOMER

13. 2-amino-5-formylamino-6-(5-phospho-D-ribosylamino)pyrimidin-4(3H)-one amidohydrolase, EC 3.5.1.102
   H2O + 2-amino-5-formylamino-6-(1-D-ribosylamino)pyrimidin-4(3H)-one 5'-phosphate <-> H(+) + formate + 2,5-diamino-4-hydroxy-6-(5-phosphonatoribosylamino)pyrimidine(3-)  (intracellular)

14. ATP:FMN adenylyltransferase, EC 2.7.7.2
   H(+) + ATP + flavin mononucleotide <-> diphosphate(3-) + FAD  (intracellular)
   Genes: YN1551_RS07770 or MetaCyc_GHVO_1651_MONOMER

Subsystem: Riboflavin metabolism